Cardiolipin Biosynthesis CL(a-13:0/i-18:0/i-24:0/a-25:0) (SMP0047500, PW048406)

Organism: Homo sapiens
Category: Disease

Description
Cardiolipin (CL) is an important component of the inner mitochondrial membrane where it constitutes about 20% of the total lipid composition. It is essential for the optimal function of numerous enzymes that are involved in mitochondrial energy metabolism. (Wikipedia) Cardiolipin biosynthesis occurs mainly in the mitochondria, but there also exists an alternative synthesis route for CDP-diacylglycerol that takes place in the endoplasmic reticulum. This second route may supplement this pathway. All membrane-localized enzymes are coloured dark green in the image. First, dihydroxyacetone phosphate (or glycerone phosphate) from glycolysis is used by the cytosolic enzyme glycerol-3-phosphate dehydrogenase [NAD(+)] to synthesize sn-glycerol 3-phosphate. Second, the mitochondrial outer membrane enzyme glycerol-3-phosphate acyltransferase esterifies an acyl-group to the sn-1 position of sn-glycerol 3-phosphate to form 1-acyl-sn-glycerol 3-phosphate (lysophosphatidic acid or LPA). Third, the enzyme 1-acyl-sn-glycerol-3-phosphate acyltransferase converts LPA into phosphatidic acid (PA or 1,2-diacyl-sn-glycerol 3-phosphate) by esterifying an acyl-group to the sn-2 position of the glycerol backbone. PA is then transferred to the inner mitochondrial membrane to continue cardiolipin synthesis. Fourth, magnesium-dependent phosphatidate cytidylyltransferase catalyzes the conversion of PA into CDP-diacylglycerol. Fifth, CDP-diacylglycerol--glycerol-3-phosphate 3-phosphatidyltransferase synthesizes phosphatidylglycerophosphate (PGP). Sixth, phosphatidylglycerophosphatase and protein-tyrosine phosphatase dephosphorylates PGP to form phosphatidylglycerol (PG). Last, cardiolipin synthase catalyzes the synthesis of cardiolipin by transferring a phosphatidyl group from a second CDP-diacylglycerol to PG. It requires a divalent metal cation cofactor. Newly synthesized cardiolipins undergo remodeling, a process carried out by the enzyme tafazzin. A mutated tafazzin gene disrupts this post-synthetic remodeling and causes Barth syndrome (BTHS), an X-linked human disease (PMID: 16973164). BTHS patients seem to lack acyl specificity and consequently, many potential cardiolipin species can exist (PMID: 16226238).

Reactions
1. NADH + Dihydroxyacetone phosphate + Hydrogen Ion => NAD + Glycerol 3-phosphate; enzyme: Glycerol-3-phosphate dehydrogenase [NAD(+)], cytoplasmic (GPD1)
2. Anteisotridecanoyl-CoA + Glycerol 3-phosphate => Coenzyme A + LPA(a-13:0/0:0); enzyme: Glycerol-3-phosphate acyltransferase 1, mitochondrial (GPAM)
3. Isooctadecanoyl-CoA + LPA(a-13:0/0:0) => Coenzyme A + PA(a-13:0/i-18:0); enzyme: 1-acyl-sn-glycerol-3-phosphate acyltransferase epsilon (AGPAT5)
4. Cytidine triphosphate + PA(a-13:0/i-18:0) => CDP-DG(a-13:0/i-18:0) + Pyrophosphate; enzyme: Phosphatidate cytidylyltransferase 2 (CDS2); EC 2.7.7.41
5. CDP-DG(a-13:0/i-18:0) + Glycerol 3-phosphate => Cytidine monophosphate + PGP(a-13:0/i-18:0); enzyme: CDP-diacylglycerol--glycerol-3-phosphate 3-phosphatidyltransferase, mitochondrial (PGS1); EC 2.7.8.5
6. Water + PGP(a-13:0/i-18:0) => PG(a-13:0/i-18:0) + Phosphate; enzyme: Phosphatidylglycerophosphatase and protein-tyrosine phosphatase 1 (PTPMT1)
7. PG(a-13:0/i-18:0) + CDP-DG(i-24:0/a-25:0) => Cytidine monophosphate + CL(a-13:0/i-18:0/i-24:0/a-25:0); enzyme: Cardiolipin synthase (CRLS1)

Linked pathways
Glycolysis via Dihydroxyacetone phosphate

Proteins
Phosphatidate cytidylyltransferase 2 (CDS2, O95674); Cardiolipin synthase (CRLS1, Q9UJA2); CDP-diacylglycerol--glycerol-3-phosphate 3-phosphatidyltransferase, mitochondrial (PGS1, Q32NB8); Glycerol-3-phosphate acyltransferase 1, mitochondrial (GPAM, Q9HCL2); Glycerol-3-phosphate dehydrogenase [NAD(+)], cytoplasmic (GPD1, P21695); Phosphatidylglycerophosphatase and protein-tyrosine phosphatase 1 (PTPMT1, Q8WUK0); 1-acyl-sn-glycerol-3-phosphate acyltransferase epsilon (AGPAT5, Q9NUQ2)

Metabolites
Anteisotridecanoyl-CoA; CDP-DG(a-13:0/i-18:0); CDP-DG(i-24:0/a-25:0); CL(a-13:0/i-18:0/i-24:0/a-25:0); Coenzyme A; Cytidine monophosphate; Cytidine triphosphate; Dihydroxyacetone phosphate; Glycerol 3-phosphate; Hydrogen Ion; Isooctadecanoyl-CoA; LPA(a-13:0/0:0); NAD; NADH; PA(a-13:0/i-18:0); PG(a-13:0/i-18:0); PGP(a-13:0/i-18:0); Phosphate; Pyrophosphate; Water

References
PMID 16678169, PMID 21173190, PMID 22409430, PMID 18238778, PMID 16460752, PMID 24549054, PMID 7772607, PMID 14702039, PMID 17974005